One subsystem of 397_or_mb1_mdr_rdr_dp_mb2_lib_bz_fix (JorgeAEP/JorgeEspejel_MasterThesis), a genome-scale metabolic model of an organism or community that the file does not name: 6 reactions and 6 genes.
The model file names no subsystems; reactions are grouped by the subsystem or pathway that their identifiers have in BiGG, VMH, KEGG or MetaCyc, so a group may be only a fragment of its pathway.

1. Beta ureidopropionase
   3-Ureidoisobutyrate + H2O + 2 H+ -> L-3-Amino-isobutanoate + CO2 + Ammonium  (cytosol)
   Genes: NHOLFE_03207 or NHOLFE_04581

2. Urate oxidase, EC 1.7.3.3
   H2O + O2 + Urate -> 5-Hydroxyisourate + Hydrogen peroxide + H+  (cytosol)
   Genes: NHOLFE_03416

3. Hydroxyisourate hydrolase, EC 3.5.2.17
   5-Hydroxyisourate + H2O <-> 5-Hydroxy-2-oxo-4-ureido-2,5-dihydro-1H-imidazole-5-carboxylate  (cytosol)
   Genes: NHOLFE_02510

4. 5-Hydroxy-2-oxo-4-ureido-2,5-dihydro-1H-imidazole-5-carboxylate decarboxylase, spontaneous
   5-Hydroxy-2-oxo-4-ureido-2,5-dihydro-1H-imidazole-5-carboxylate + H+ -> Allantoin + CO2  (cytosol)
   Genes: NHOLFE_02508

5. Allantoin racemase
   Allantoin (alltn__R_c) <-> Allantoin (alltn_c)  (cytosol)
   Genes: NHOLFE_05127

6. 2 oxo 4 hydroxy 4 carboxy 5 ureidoimidazoline decarboxylase  alltn R producing
   5-Hydroxy-2-oxo-4-ureido-2,5-dihydro-1H-imidazole-5-carboxylate + H+ -> Allantoin + CO2  (cytosol)
   Genes: none (spontaneous)

Genes: NHOLFE_02508, NHOLFE_05127, NHOLFE_03207, NHOLFE_04581, NHOLFE_02510, NHOLFE_03416

Subsystem: Alternate Carbon and Nitrogen source, Nucleotide Metabolism